Lactobacillus amylovorus CAG:719 (Tjmoutinho/Lactobacillus): Lysine biosynthesis
Organism: Lactobacillus amylovorus CAG:719
7 reactions and 5 genes.
The model file names no subsystems; reactions are grouped by the subsystem or pathway that their identifiers have in BiGG, VMH, KEGG or MetaCyc, so a group may be only a fragment of its pathway.

reaction | equation | compartment | EC | gene rule | PMID
N6-Acetyl-LL-2,6-diaminoheptanedioate amidohydrolase | H2O + N-acetyl-LL-2,6-diaminopimelate ⇌ Acetate + LL-2,6-Diaminopimelate | cytosol | 3.5.1.47 | 1263084_._3_._peg_._1677 | -
LL-2,6-Diaminoheptanedioate 2-epimerase | LL-2,6-Diaminopimelate ⇌ meso-2,6-Diaminopimelate | cytosol | 5.1.1.7 | 1263084_._3_._peg_._1672 | -
meso-2,6-diaminoheptanedioate carboxy-lyase (L-lysine-forming) | H+ + meso-2,6-Diaminopimelate → CO2 + L-Lysine | cytosol | 4.1.1.20 | 1263084_._3_._peg_._1674 or 1263084_._3_._peg_._1675 | -
UDP-N-acetylmuramoyl-L-alanyl-D-glutamate:(L)-meso-2,6-diaminoheptanedioate gamma-ligase (ADP-forming) | ATP + meso-2,6-Diaminopimelate + UDP-N-acetylmuramoyl-L-alanyl-D-glutamate → ADP + Phosphate + H+ + UDP-N-acetylmuramoyl-L-alanyl-D-gamma-glutamyl-meso-2-6-diaminopimelate | cytosol | 6.3.2.13 | - | -
UDP-N-acetylmuramoyl-L-alanyl-D-glutamyl-meso-2,6-diaminoheptanedioate:D-alanyl-D-alanine ligase(ADP-forming) | ATP + Ala-Ala + UDP-N-acetylmuramoyl-L-alanyl-D-gamma-glutamyl-meso-2-6-diaminopimelate → ADP + Phosphate + H+ + UDP-N-acetylmuramoyl-L-alanyl-D-glutamyl-6-carboxy-L-lysyl-D-alanyl- D-alanine | cytosol | 6.3.2.10, 6.3.2.15 | - | -
rxn03012 | L-2-Amino-6-oxopimelate → H2O + H+ + tetrahydrodipicolinate | cytosol | 3.5.99.- | - | -
Acetyl-CoA:L-2,3,4,5-tetrahydrodipicolinate N2-acetyltransferase | H2O + Acetyl-CoA + tetrahydrodipicolinate ⇌ CoA + L-2-Acetamido-6-oxopimelate | cytosol | 2.3.1.89 | 1263084_._3_._peg_._1676 | -

Genes: 1263084_._3_._peg_._1676, 1263084_._3_._peg_._1672, 1263084_._3_._peg_._1677, 1263084_._3_._peg_._1674, 1263084_._3_._peg_._1675